Cardiolipin Biosynthesis CL(20:5(5Z,8Z,11Z,14Z,17Z)/20:2(11Z,14Z)/22:5(7Z,10Z,13Z,16Z,19Z)/16:1(9Z)) (SMP0247327)

Organism: Homo sapiens
Category: Metabolite Pathway / Metabolic

Description
Cardiolipin (CL) is an important component of the inner mitochondrial membrane where it constitutes about 20% of the total lipid composition. It is essential for the optimal function of numerous enzymes that are involved in mitochondrial energy metabolism (Wikipedia). Cardiolipin biosynthesis occurs mainly in the mitochondria, but there also exists an alternative synthesis route for CDP-diacylglycerol that takes place in the endoplasmic reticulum. This second route may supplement this pathway. All membrane-localized enzymes are coloured dark green in the image. First, dihydroxyacetone phosphate (or glycerone phosphate) from glycolysis is used by the cytosolic enzyme glycerol-3-phosphate dehydrogenase [NAD(+)] to synthesize sn-glycerol 3-phosphate. Second, the mitochondrial outer membrane enzyme glycerol-3-phosphate acyltransferase esterifies an acyl-group to the sn-1 position of sn-glycerol 3-phosphate to form 1-acyl-sn-glycerol 3-phosphate (lysophosphatidic acid or LPA). Third, the enzyme 1-acyl-sn-glycerol-3-phosphate acyltransferase converts LPA into phosphatidic acid (PA or 1,2-diacyl-sn-glycerol 3-phosphate) by esterifying an acyl-group to the sn-2 position of the glycerol backbone. PA is then transferred to the inner mitochondrial membrane to continue cardiolipin synthesis. Fourth, magnesium-dependent phosphatidate cytidylyltransferase catalyzes the conversion of PA into CDP-diacylglycerol. Fifth, CDP-diacylglycerol--glycerol-3-phosphate 3-phosphatidyltransferase synthesizes phosphatidylglycerophosphate (PGP). Sixth, phosphatidylglycerophosphatase and protein-tyrosine phosphatase dephosphorylates PGP to form phosphatidylglycerol (PG). Last, cardiolipin synthase catalyzes the synthesis of cardiolipin by transferring a phosphatidyl group from a second CDP-diacylglycerol to PG. It requires a divalent metal cation cofactor.

Reactions among these elements
1. Dihydroxyacetone phosphate + NADH => Glycerol 3-phosphate + NAD; catalyst: Glycerol-3-phosphate dehydrogenase [NAD(+)], cytoplasmic (GPD1)
2. Eicosapentaenoyl-CoA + Glycerol 3-phosphate => Coenzyme A + LysoPA(20:5(5Z,8Z,11Z,14Z,17Z)/0:0); catalyst: Glycerol-3-phosphate acyltransferase (GPAM)

Proteins
Glycerol-3-phosphate dehydrogenase [NAD(+)], cytoplasmic (GPD1, P21695); 1-Acyl-sn-glycerol-3-phosphate acyltransferase epsilon (AGPAT5, Q9NUQ2); Phosphatidate cytidylyltransferase 2 (CDS2, O95674); CDP-diacylglycerol--glycerol-3-phosphate 3-phosphatidyltransferase, mitochondrial (PGS1, Q32NB8); Phosphatidylglycerophosphatase and protein-tyrosine phosphatase 1 (PTPMT1, Q8WUK0); Cardiolipin synthase (CRLS1, Q9UJA2); Glycerol-3-phosphate acyltransferase

Genes in the diagram
GPAM

Metabolites
CDP-DG(22:5(7Z,10Z,13Z,16Z,19Z)/16:1(9Z)); Coenzyme A; Cytidine monophosphate; Cytidine triphosphate; Dihydroxyacetone phosphate; Eicosadienoyl-CoA; Eicosapentaenoyl-CoA; Glycerol 3-phosphate; Hydrogen Ion; LysoPA(20:5(5Z,8Z,11Z,14Z,17Z)/0:0); NAD; NADH; PA(20:5(5Z,8Z,11Z,14Z,17Z)/20:2(11Z,14Z)); PG(16:0/16:0); Phosphate; Pyrophosphate; Water

References
PMID 16678169, PMID 21173190, PMID 22409430, PMID 16460752, PMID 24549054, PMID 7772607, PMID 14702039, PMID 17974005